Cardiolipin Biosynthesis CL(i-12:0/i-17:0/i-16:0/a-15:0) (SMP0052860, PW053768)

Organism: Homo sapiens
Category: Disease

Description:
Cardiolipin (CL) is an important component of the inner mitochondrial membrane where it constitutes about 20% of the total lipid composition. It is essential for the optimal function of numerous enzymes that are involved in mitochondrial energy metabolism. (Wikipedia) Cardiolipin biosynthesis occurs mainly in the mitochondria, but there also exists an alternative synthesis route for CDP-diacylglycerol that takes place in the endoplasmic reticulum. This second route may supplement this pathway. All membrane-localized enzymes are coloured dark green in the image. First, dihydroxyacetone phosphate (or glycerone phosphate) from glycolysis is used by the cytosolic enzyme glycerol-3-phosphate dehydrogenase [NAD(+)] to synthesize sn-glycerol 3-phosphate. Second, the mitochondrial outer membrane enzyme glycerol-3-phosphate acyltransferase esterifies an acyl-group to the sn-1 position of sn-glycerol 3-phosphate to form 1-acyl-sn-glycerol 3-phosphate (lysophosphatidic acid or LPA). Third, the enzyme 1-acyl-sn-glycerol-3-phosphate acyltransferase converts LPA into phosphatidic acid (PA or 1,2-diacyl-sn-glycerol 3-phosphate) by esterifying an acyl-group to the sn-2 position of the glycerol backbone. PA is then transferred to the inner mitochondrial membrane to continue cardiolipin synthesis. Fourth, magnesium-dependent phosphatidate cytidylyltransferase catalyzes the conversion of PA into CDP-diacylglycerol. Fifth, CDP-diacylglycerol--glycerol-3-phosphate 3-phosphatidyltransferase synthesizes phosphatidylglycerophosphate (PGP). Sixth, phosphatidylglycerophosphatase and protein-tyrosine phosphatase dephosphorylates PGP to form phosphatidylglycerol (PG). Last, cardiolipin synthase catalyzes the synthesis of cardiolipin by transferring a phosphatidyl group from a second CDP-diacylglycerol to PG. It requires a divalent metal cation cofactor. Newly synthesized cardiolipins undergo remodeling, a process carried out by the enzyme tafazzin. A mutated tafazzin gene disrupts this post-synthetic remodeling and causes Barth syndrome (BTHS), an X-linked human disease (PMID: 16973164). BTHS patients seem to lack acyl specificity and consequently, many potential cardiolipin species can exist (PMID: 16226238).

Reactions and transport:
1. NADH + Dihydroxyacetone phosphate + Hydrogen Ion => NAD + Glycerol 3-phosphate; catalyst: Glycerol-3-phosphate dehydrogenase [NAD(+)], cytoplasmic (GPD1)
2. Isododecanoyl-CoA + Glycerol 3-phosphate => Coenzyme A + LPA(i-12:0/0:0); catalyst: Glycerol-3-phosphate acyltransferase 1, mitochondrial (GPAM)
3. LPA(i-12:0/0:0) + Isoheptadecanoyl-CoA => Coenzyme A + PA(i-12:0/i-17:0); catalyst: 1-acyl-sn-glycerol-3-phosphate acyltransferase epsilon (AGPAT5)
4. Cytidine triphosphate + PA(i-12:0/i-17:0) => CDP-DG(i-12:0/i-17:0) + Pyrophosphate; catalyst: Phosphatidate cytidylyltransferase 2 (CDS2); EC 2.7.7.41
5. CDP-DG(i-12:0/i-17:0) + Glycerol 3-phosphate => Cytidine monophosphate + PGP(i-12:0/i-17:0); catalyst: CDP-diacylglycerol--glycerol-3-phosphate 3-phosphatidyltransferase, mitochondrial (PGS1); EC 2.7.8.5
6. PGP(i-12:0/i-17:0) + Water => PG(i-12:0/i-17:0) + Phosphate; catalyst: Phosphatidylglycerophosphatase and protein-tyrosine phosphatase 1 (PTPMT1)
7. PG(i-12:0/i-17:0) + CDP-DG(i-16:0/a-15:0) => Cytidine monophosphate + CL(i-12:0/i-17:0/i-16:0/a-15:0); catalyst: Cardiolipin synthase (CRLS1)

Linked pathways:
Glycolysis via Dihydroxyacetone phosphate

Proteins:
Phosphatidate cytidylyltransferase 2 (CDS2, O95674); Cardiolipin synthase (CRLS1, Q9UJA2); CDP-diacylglycerol--glycerol-3-phosphate 3-phosphatidyltransferase, mitochondrial (PGS1, Q32NB8); Glycerol-3-phosphate acyltransferase 1, mitochondrial (GPAM, Q9HCL2); Glycerol-3-phosphate dehydrogenase [NAD(+)], cytoplasmic (GPD1, P21695); Phosphatidylglycerophosphatase and protein-tyrosine phosphatase 1 (PTPMT1, Q8WUK0); 1-acyl-sn-glycerol-3-phosphate acyltransferase epsilon (AGPAT5, Q9NUQ2)

Metabolites:
CDP-DG(i-12:0/i-17:0); CDP-DG(i-16:0/a-15:0); CL(i-12:0/i-17:0/i-16:0/a-15:0); Coenzyme A; Cytidine monophosphate; Cytidine triphosphate; Dihydroxyacetone phosphate; Glycerol 3-phosphate; Hydrogen Ion; Isododecanoyl-CoA; Isoheptadecanoyl-CoA; LPA(i-12:0/0:0); NAD; NADH; PA(i-12:0/i-17:0); PG(i-12:0/i-17:0); PGP(i-12:0/i-17:0); Phosphate; Pyrophosphate; Water

References:
PMID 16678169, PMID 21173190, PMID 22409430, PMID 18238778, PMID 16460752, PMID 24549054, PMID 7772607, PMID 14702039, PMID 17974005